# Riboflavin metabolism - Leuconostoc mesenteroides subsp. mesenteroides J18
KEGG pathway lmm00740
Organism: Leuconostoc mesenteroides subsp. mesenteroides J18 (Prokaryotes > Bacteria > Bacilli > Leuconostoc)
Derived from the reference map by orthology, which does not show that the pathway is active here.
Class: Metabolism > Metabolism of cofactors and vitamins

Riboflavin biosynthesis, plants and bacteria, GTP => riboflavin/FMN/FAD (module M00125, partly present):
Step 1: GTP => 2,5-Diamino-6-(5-phospho-D-ribosylamino)pyrimidin-4(3H)-one. GTP + 4 H2O <=> Formate + 2,5-Diamino-6-(5-phospho-D-ribosylamino)pyrimidin-4(3H)-one + 2 Orthophosphate (R00425, EC 3.5.4.25). Catalysed by 3,4-dihydroxy 2-butanone 4-phosphate synthase / GTP cyclohydrolase II: MI1_03805.
Step 2: 2,5-Diamino-6-(5-phospho-D-ribosylamino)pyrimidin-4(3H)-one => 5-Amino-6-(5'-phosphoribosylamino)uracil. 2,5-Diamino-6-(5-phospho-D-ribosylamino)pyrimidin-4(3H)-one + H2O <=> 5-Amino-6-(5'-phosphoribosylamino)uracil + Ammonia (R03459, EC 3.5.4.26). Catalysed by diaminohydroxyphosphoribosylaminopyrimidine deaminase / 5-amino-6-(5-phosphoribosylamino)uracil reductase: MI1_03795.
Step 3: 5-Amino-6-(5'-phosphoribosylamino)uracil => 5-Amino-6-(5'-phospho-D-ribitylamino)uracil. 5-Amino-6-(5'-phospho-D-ribitylamino)uracil + NADP+ <=> 5-Amino-6-(5'-phosphoribosylamino)uracil + NADPH + H+ (R03458, EC 1.1.1.193). Catalysed by diaminohydroxyphosphoribosylaminopyrimidine deaminase / 5-amino-6-(5-phosphoribosylamino)uracil reductase: MI1_03795.
Step 4: 5-Amino-6-(5'-phospho-D-ribitylamino)uracil => 5-Amino-6-(1-D-ribitylamino)uracil. Reaction R07280. No gene is listed for this step.
Step 5: New starting compound: D-Ribulose 5-phosphate => L-3,4-Dihydroxybutan-2-one 4-phosphate. D-Ribulose 5-phosphate <=> L-3,4-Dihydroxybutan-2-one 4-phosphate + Formate (R07281, EC 4.1.99.12). Catalysed by 3,4-dihydroxy 2-butanone 4-phosphate synthase / GTP cyclohydrolase II: MI1_03805.
Step 6: 5-Amino-6-(1-D-ribitylamino)uracil + L-3,4-Dihydroxybutan-2-one 4-phosphate => 6,7-Dimethyl-8-(D-ribityl)lumazine. 5-Amino-6-(1-D-ribitylamino)uracil + L-3,4-Dihydroxybutan-2-one 4-phosphate <=> 6,7-Dimethyl-8-(D-ribityl)lumazine + 2 H2O + Orthophosphate (R04457, EC 2.5.1.78). Catalysed by 6,7-dimethyl-8-ribityllumazine synthase: ribH (MI1_03810).
Step 7: 6,7-Dimethyl-8-(D-ribityl)lumazine => Riboflavin. 2 6,7-Dimethyl-8-(D-ribityl)lumazine <=> Riboflavin + 5-Amino-6-(1-D-ribitylamino)uracil (R00066, EC 2.5.1.9). Catalysed by riboflavin synthase: MI1_03800.
Step 8: Riboflavin => FMN. ATP + Riboflavin <=> ADP + FMN (R00549, EC 2.7.1.26). Catalysed by riboflavin kinase / FMN adenylyltransferase: MI1_05910.
Step 9: FMN => FAD. ATP + FMN <=> Diphosphate + FAD (R00161, EC 2.7.7.2). Catalysed by riboflavin kinase / FMN adenylyltransferase: MI1_05910.

Further reactions:
FMN => Reduced FMN. Reduced FMN + NAD+ <=> FMN + NADH + H+ (R05705, EC 1.5.1.39). Catalysed by FMN reductase [NAD(P)H]: MI1_07670.
FMN => Reduced FMN. Reduced FMN + NADP+ <=> FMN + NADPH + H+ (R05706, EC 1.5.1.39). Catalysed by FMN reductase [NAD(P)H]: MI1_07670.
Dimethylallyl diphosphate => Dimethylallyl phosphate. Dimethylallyl diphosphate + H2O <=> Dimethylallyl phosphate + Orthophosphate (R12896, EC 3.6.1.-). Catalysed by ADP-ribose diphosphatase: MI1_03210.
Prenol => Dimethylallyl phosphate. Prenol + ATP <=> Dimethylallyl phosphate + ADP (R12897, EC 2.7.1.-). Catalysed by hydroxyethylthiazole kinase: MI1_02140, MI1_04415.
